Organism: Mus musculus
Category: Metabolic

Summary:
A triglyceride (TG, triacylglycerol, TAG, or triacylglyceride) is an ester derived from glycerol and three fatty acids. Triglycerides are the main constituents of body fat in humans and other animals, as well as vegetable fat. They are also present in the blood to enable the bidirectional transference of adipose fat and blood glucose from the liver, and are a major component of human skin oils (Wikipedia). De novo biosynthesis of triglycerides is also known as the phosphatidic acid pathway, and it is mainly associated with the liver and adipose tissue. All membrane-localized enzymes are coloured dark green in the image. First, dihydroxyacetone phosphate (or glycerone phosphate) from glycolysis is used by the cytosolic enzyme glycerol-3-phosphate dehydrogenase [NAD(+)] to synthesize sn-glycerol 3-phosphate. Second, the mitochondrial outer membrane enzyme glycerol-3-phosphate acyltransferase esterifies an acyl-group to the sn-1 position of sn-glycerol 3-phosphate to form 1-acyl-sn-glycerol 3-phosphate (lysophosphatidic acid or LPA). The next three steps are localized to the endoplasmic reticulum membrane. The enzyme 1-acyl-sn-glycerol-3-phosphate acyltransferase converts LPA into phosphatidic acid (1,2-diacyl-sn-glycerol 3-phosphate) by esterifying an acyl-group to the sn-2 position of the glycerol backbone. Next, magnesium-dependent phosphatidate phosphatase catalyzes the conversion of phosphatidic acid into diacylglycerol. Last, the enzyme diacylglycerol O-acyltransferase synthesizes triacylglycerol from diacylglycerol and a fatty acyl-CoA.

Proteins:
Diacylglycerol O-acyltransferase 1 (Dgat1, Q9Z2A7); Glycerol-3-phosphate acyltransferase 1, mitochondrial (Gpam, Q61586); Phosphatidate phosphatase LPIN1 (Lpin1, Q91ZP3); 1-acyl-sn-glycerol-3-phosphate acyltransferase beta (Agpat2, Q8K3K7); Glycerol-3-phosphate dehydrogenase [NAD(+)], cytoplasmic (Gpd1, P13707)

Metabolites:
Coenzyme A; DG(18:1(9Z)/22:1(13Z)/0:0); Dihydroxyacetone phosphate; Erucoyl-CoA; Glycerol 3-phosphate; Hydrogen Ion; LPA(18:1(9Z)/0:0); NAD; NADH; Oleoyl-CoA; PA(18:1(9Z)/22:1(13Z)); Phosphate; TG(18:1(9Z)/22:1(13Z)/22:1(13Z)); Water

Reactions and transport:
1. NADH + Dihydroxyacetone phosphate + Hydrogen Ion => NAD + Glycerol 3-phosphate; catalyst: Glycerol-3-phosphate dehydrogenase [NAD(+)], cytoplasmic (Gpd1)
2. Oleoyl-CoA + Glycerol 3-phosphate => Coenzyme A + LPA(18:1(9Z)/0:0); catalyst: Glycerol-3-phosphate acyltransferase 1, mitochondrial (Gpam)
3. Transport: LPA(18:1(9Z)/0:0) [Mitochondrial Outer Membrane] => LPA(18:1(9Z)/0:0) [Endoplasmic Reticulum Membrane]
4. LPA(18:1(9Z)/0:0) + Erucoyl-CoA => Coenzyme A + PA(18:1(9Z)/22:1(13Z)); catalyst: 1-acyl-sn-glycerol-3-phosphate acyltransferase beta (Agpat2)
5. Water + PA(18:1(9Z)/22:1(13Z)) => DG(18:1(9Z)/22:1(13Z)/0:0) + Phosphate; catalyst: Phosphatidate phosphatase LPIN1 (Lpin1)
6. DG(18:1(9Z)/22:1(13Z)/0:0) + Erucoyl-CoA => Coenzyme A + TG(18:1(9Z)/22:1(13Z)/22:1(13Z)); catalyst: Diacylglycerol O-acyltransferase 1 (Dgat1)

Linked pathways:
Glycolysis via Dihydroxyacetone phosphate

Pathway: De Novo Triacylglycerol Biosynthesis TG(18:1(9Z)/22:1(13Z)/22:1(13Z)) (SMP0066590, PW067600)